Atrazine degradation in an organism or community that the file does not name
Subsystem of KEGGModel (opencobra/cobratoolbox), a genome-scale metabolic model of an organism or community that the file does not name. It holds 21 reactions.
The model file names no subsystems; reactions are grouped by the subsystem or pathway that their identifiers have in BiGG, VMH, KEGG or MetaCyc, so a group may be only a fragment of its pathway.

1. Urea hydro-lyase (R00778)
   Urea CH4N2O <=> H2O + Cyanamide  (cytosol)

2. Atrazine chlorohydrolase (R05558)
   H2O + Atrazine <=> Cl- + Hydroxyatrazine  (cytosol)

3. rxn06935 (R05572)
   H2O + Deisopropylatrazine <=> Cl- + Deisopropylhydroxyatrazine  (cytosol)

4. 4-(ethylamino)-2-hydroxy-6-(isopropylamino)-1,3,5-triazine (R06966)
   H2O + 2-Chloro-4-hydroxy-6-amino-1,3,5-triazine <=> Cl- + Ammelide  (cytosol)

5. N-isopropylammelide isopropylaminohydrolase (R06967)
   H2O + Ammelide <=> NH3 + Cyanuric acid  (cytosol)

6. N-Isopropylammelide isopropylaminohydrolase (R05560)
   H2O + N-Isopropylammelide <=> Cyanuric acid + 2-Propanamine  (cytosol)

7. Cyanuric acid amidohydrolase (R05561)
   2 H2O + Cyanuric acid <=> H2CO3 + Biuret  (cytosol)

8. biuret amidohydrolase (R05563)
   H2O + Biuret <=> Allophanate + NH3  (cytosol)

9. 2,4-Dihydroxy-6-(N'-ethyl)amino-1,3,5-triazine ethylaminohydrolase (R05573)
   H2O + 2,4-Dihydroxy-6-(N'-ethyl)amino-1,3,5-triazine <=> Ethylamine + Cyanuric acid  (cytosol)

10. 4-(Ethylamino)-2-hydroxy-6-(isopropylamino)-1,3,5-triazine (R05559)
   H2O + Hydroxyatrazine <=> Ethylamine + N-Isopropylammelide  (cytosol)

11. rxn04781 (R06972)
   H2O + N-Cyclopropylammelide <=> Cyanuric acid + Cyclopropylamine  (cytosol)

12. rxn04778 (R06969)
   H2O + Ammeline <=> NH3 + Ammelide  (cytosol)

13. Deisopropylhydroxyatrazine aminohydrolase (R05574)
   H2O + Deisopropylhydroxyatrazine <=> NH3 + 2,4-Dihydroxy-6-(N'-ethyl)amino-1,3,5-triazine  (cytosol)

14. rxn03850 (R05564)
   O2 + 2 Atrazine <=> 2 Acetone + 2 Deisopropylatrazine  (cytosol)

15. rxn03853 (R05567)
   O2 + 2 Deisopropylatrazine <=> 2 Acetaldehyde + 2 Deisopropyldeethylatrazine  (cytosol)

16. rxn03854 (R05568)
   O2 + 2 Deethylatrazine <=> 2 Acetone + 2 Deisopropyldeethylatrazine  (cytosol)

17. rxn03855 (R05569)
   H2O + Deisopropyldeethylatrazine <=> NH3 + 2-Chloro-4-hydroxy-6-amino-1,3,5-triazine  (cytosol)

18. rxn03851 (R05565)
   O2 + 2 Atrazine <=> 2 Acetaldehyde + 2 Deethylatrazine  (cytosol)

19. rxn04777 (R06968)
   H2O + Melamine <=> NH3 + Ammeline  (cytosol)

20. rxn04779 (R06970)
   H2O + Cyromazine <=> NH3 + N-Cyclopropylammeline  (cytosol)

21. rxn04780 (R06971)
   H2O + N-Cyclopropylammeline <=> NH3 + N-Cyclopropylammelide  (cytosol)